# Thiamine metabolism - Xanthomonas citri pv. citri UI7
KEGG pathway xcu00730
Organism: Xanthomonas citri pv. citri UI7 (Prokaryotes > Bacteria > other Gammaproteobacteria > Xanthomonas)
The steps and any description are KEGG's general ones. This genome's genes are matched to them by orthology.
Class: Metabolism > Metabolism of cofactors and vitamins

Thiamine biosynthesis, prokaryotes, AIR (+ DXP/tyrosine) => TMP/TPP (module M00127, partly present):
1. Sulfur-carrier protein => Adenylyl-[sulfur-carrier protein]. Reaction R07459. No gene is listed for this step.
2. Adenylyl-[sulfur-carrier protein] => Thiocarboxy-[sulfur-carrier protein]. Reaction R07461. No gene is listed for this step.
3. New starting compound: L-Tyrosine => Iminoglycine. Reaction R10246. No gene is listed for this step.
4. 1-Deoxy-D-xylulose 5-phosphate + Iminoglycine + Thiocarboxy-[sulfur-carrier protein] => 2-[(2R,5Z)-2-Carboxy-4-methylthiazol-5(2H)-ylidene]ethyl phosphate. 1-Deoxy-D-xylulose 5-phosphate + Iminoglycine + Thiocarboxy-[sulfur-carrier protein] <=> 2-[(2R,5Z)-2-Carboxy-4-methylthiazol-5(2H)-ylidene]ethyl phosphate + Sulfur-carrier protein + 2 H2O (R10247, EC 2.8.1.10). Catalysed by thiazole synthase: J159_03461.
5. 2-[(2R,5Z)-2-Carboxy-4-methylthiazol-5(2H)-ylidene]ethyl phosphate => 2-(2-Carboxy-4-methylthiazol-5-yl)ethyl phosphate. Reaction R09977. No gene is listed for this step.
6. New starting compound: Aminoimidazole ribotide => 4-Amino-2-methyl-5-(phosphooxymethyl)pyrimidine. Aminoimidazole ribotide + S-Adenosyl-L-methionine <=> 4-Amino-2-methyl-5-(phosphooxymethyl)pyrimidine + 5'-Deoxyadenosine + L-Methionine + Formate + CO (R03472, EC 4.1.99.17). Catalysed by phosphomethylpyrimidine synthase: J159_03606.
7. 4-Amino-2-methyl-5-(phosphooxymethyl)pyrimidine => 4-Amino-5-hydroxymethyl-2-methylpyrimidine diphosphate. ATP + 4-Amino-2-methyl-5-(phosphooxymethyl)pyrimidine <=> ADP + 4-Amino-5-hydroxymethyl-2-methylpyrimidine diphosphate (R04509, EC 2.7.4.7). Catalysed by hydroxymethylpyrimidine/phosphomethylpyrimidine kinase: J159_01895.
8. 4-Amino-5-hydroxymethyl-2-methylpyrimidine diphosphate + 2-(2-Carboxy-4-methylthiazol-5-yl)ethyl phosphate => Thiamin monophosphate. 4-Amino-5-hydroxymethyl-2-methylpyrimidine diphosphate + 2-(2-Carboxy-4-methylthiazol-5-yl)ethyl phosphate <=> Thiamin monophosphate + Diphosphate + CO2 (R10712, EC 2.5.1.3). Catalysed by thiamine-phosphate pyrophosphorylase: J159_03576.
9. Thiamin monophosphate => Thiamin diphosphate. ATP + Thiamin monophosphate <=> ADP + Thiamin diphosphate (R00617, EC 2.7.4.16). Catalysed by thiamine-monophosphate kinase: J159_00873.

Thiamine salvage pathway, HMP/HET => TMP (module M00899, partly present):
1. 5-(2-Hydroxyethyl)-4-methylthiazole => 4-Methyl-5-(2-phosphooxyethyl)thiazole. Reaction R04448. No gene is listed for this step.
2. New starting compound: 4-Amino-5-hydroxymethyl-2-methylpyrimidine => 4-Amino-2-methyl-5-(phosphooxymethyl)pyrimidine. ATP + 4-Amino-5-hydroxymethyl-2-methylpyrimidine <=> ADP + 4-Amino-2-methyl-5-(phosphooxymethyl)pyrimidine (R03471, EC 2.7.1.49). Catalysed by hydroxymethylpyrimidine/phosphomethylpyrimidine kinase: J159_01895.
3. 4-Amino-2-methyl-5-(phosphooxymethyl)pyrimidine => 4-Amino-5-hydroxymethyl-2-methylpyrimidine diphosphate. Reaction R04509 (J159_01895), as in step 7 of module M00127.
4. 4-Amino-5-hydroxymethyl-2-methylpyrimidine diphosphate + 4-Methyl-5-(2-phosphooxyethyl)thiazole => Thiamin monophosphate. 4-Amino-5-hydroxymethyl-2-methylpyrimidine diphosphate + 4-Methyl-5-(2-phosphooxyethyl)thiazole <=> Diphosphate + Thiamin monophosphate (R03223, EC 2.5.1.3). Catalysed by thiamine-phosphate pyrophosphorylase: J159_03576.

Further reactions:
  Thiamin monophosphate => Thiamine. Thiamin monophosphate + H2O <=> Thiamine + Orthophosphate (R02135, EC 3.1.3.1, 3.1.3.100). Catalysed by alkaline phosphatase: J159_02924; ribosome biogenesis GTPase / thiamine phosphate phosphatase: J159_03655.
  Thiamin diphosphate => Thiamin monophosphate. Thiamin diphosphate + H2O <=> Thiamin monophosphate + Orthophosphate (R00615, EC 3.6.1.-). Catalysed by ribosome biogenesis GTPase / thiamine phosphate phosphatase: J159_03655.
  Thiamin diphosphate => Thiamin triphosphate. Thiamin diphosphate + ADP <=> Thiamin triphosphate + AMP (R11319, EC 2.7.4.3). Catalysed by adenylate kinase: J159_03596.
  D-Glyceraldehyde 3-phosphate + Pyruvate => 1-Deoxy-D-xylulose 5-phosphate. Pyruvate + D-Glyceraldehyde 3-phosphate <=> 1-Deoxy-D-xylulose 5-phosphate + CO2 (R05636, EC 2.2.1.7). Catalysed by 1-deoxy-D-xylulose-5-phosphate synthase: J159_02731.
